A KEGG organism pathway
Organism: Neophocaena asiaeorientalis asiaeorientalis (Yangtze finless porpoise) (Eukaryotes > Animals > Mammals > Artiodactyla) (part 2 of 13)
Genes are placed on KEGG's reference pathway by orthology. The organism may not use every step.

Reaction sequence 5
15. (Glc)2 (GlcNAc)2 (Man)9 (PP-Dol)1 <=> (Glc)3 (GlcNAc)2 (Man)9 (PP-Dol)1. Dolichyl D-glucosyl phosphate + G10599 <=> Dolichyl phosphate + G00008 (R06264, EC 2.4.1.256). Catalysed by alpha-1,2-glucosyltransferase: 112412469.

Reaction sequence 6
1. Acetyl-CoA + Oxaloacetate <=> Citrate. Citrate + CoA <=> Acetyl-CoA + H2O + Oxaloacetate (R00351, EC 2.3.3.1). Catalysed by citrate synthase: CS (112394084).
2. Citrate <=> Isocitrate. Citrate <=> cis-Aconitate + H2O (R01325, EC 4.2.1.3). Catalysed by aconitate hydratase: ACO2 (112394631), ACO1 (112405425). Then: Isocitrate <=> cis-Aconitate + H2O (R01900, EC 4.2.1.3). Catalysed by aconitate hydratase: ACO2, ACO1. Alternatively: Citrate <=> Isocitrate (R01324, EC 4.2.1.3). Catalysed by aconitate hydratase: ACO2, ACO1.
3. Isocitrate <=> 2-Oxoglutarate. Isocitrate + NADP+ <=> Oxalosuccinate + NADPH + H+ (R01899, EC 1.1.1.42). Catalysed by isocitrate dehydrogenase: IDH1 (112395270), IDH2 (112414155). Then: Oxalosuccinate <=> 2-Oxoglutarate + CO2 (R00268, EC 1.1.1.42). Catalysed by isocitrate dehydrogenase: IDH1, IDH2. Alternatively: Isocitrate + NADP+ <=> 2-Oxoglutarate + CO2 + NADPH + H+ (R00267, EC 1.1.1.42). Catalysed by isocitrate dehydrogenase: IDH1, IDH2. Alternatively: Isocitrate + NAD+ <=> 2-Oxoglutarate + CO2 + NADH + H+ (R00709, EC 1.1.1.41). Catalysed by isocitrate dehydrogenase (NAD+): IDH3B (112398512), IDH3A (112405774), IDH3G (112406833), 112412850.
4. 2-Oxoglutarate + Enzyme N6-(lipoyl)lysine => [Dihydrolipoyllysine-residue succinyltransferase] S-succinyldihydrolipoyllysine. 2-Oxoglutarate + Thiamin diphosphate <=> 3-Carboxy-1-hydroxypropyl-ThPP + CO2 (R00621, EC 1.2.4.2). Catalysed by 2-oxoglutarate dehydrogenase E1 component: OGDHL (112395718), OGDH (112399507). Then: 3-Carboxy-1-hydroxypropyl-ThPP + Enzyme N6-(lipoyl)lysine <=> [Dihydrolipoyllysine-residue succinyltransferase] S-succinyldihydrolipoyllysine + Thiamin diphosphate (R03316, EC 1.2.4.2). Catalysed by 2-oxoglutarate dehydrogenase E1 component: OGDHL, OGDH. Alternatively: 2-Oxoglutarate + Enzyme N6-(lipoyl)lysine <=> [Dihydrolipoyllysine-residue succinyltransferase] S-succinyldihydrolipoyllysine + CO2 (R01700, EC 1.2.4.2). Catalysed by 2-oxoglutarate dehydrogenase E1 component: OGDHL, OGDH.
5. [Dihydrolipoyllysine-residue succinyltransferase] S-succinyldihydrolipoyllysine => Succinyl-CoA + Enzyme N6-(dihydrolipoyl)lysine. Succinyl-CoA + Enzyme N6-(dihydrolipoyl)lysine <=> CoA + [Dihydrolipoyllysine-residue succinyltransferase] S-succinyldihydrolipoyllysine (R02570, EC 2.3.1.61). Catalysed by 2-oxoglutarate dehydrogenase E2 component (dihydrolipoamide succinyltransferase): DLST (112394864).
6. Enzyme N6-(dihydrolipoyl)lysine <=> Enzyme N6-(lipoyl)lysine. Enzyme N6-(dihydrolipoyl)lysine + NAD+ <=> Enzyme N6-(lipoyl)lysine + NADH + H+ (R07618, EC 1.8.1.4). Catalysed by dihydrolipoyl dehydrogenase: DLD (112397923).
7. Succinyl-CoA <=> Succinate. GTP + Succinate + CoA <=> GDP + Orthophosphate + Succinyl-CoA (R00432, EC 6.2.1.4). Catalysed by succinyl-CoA synthetase alpha subunit: SUCLG1 (112399051); succinyl-CoA synthetase beta subunit: SUCLG2 (112400992), SUCLA2 (112406660). Alternatively: ITP + Succinate + CoA <=> IDP + Orthophosphate + Succinyl-CoA (R00727, EC 6.2.1.4). Catalysed by succinyl-CoA synthetase alpha subunit: SUCLG1; succinyl-CoA synthetase beta subunit: SUCLG2, SUCLA2.
8. Succinate <=> Fumarate. Quinone + Succinate <=> Hydroquinone + Fumarate (R02164, EC 1.3.5.1). Catalysed by succinate dehydrogenase (ubiquinone) flavoprotein subunit: SDHA (112390876); succinate dehydrogenase (ubiquinone) iron-sulfur subunit: SDHB (112402686); succinate dehydrogenase (ubiquinone) cytochrome b560 subunit: SDHC (112407909); succinate dehydrogenase (ubiquinone) membrane anchor subunit: SDHD (112405719).
9. Fumarate <=> (S)-Malate. (S)-Malate <=> Fumarate + H2O (R01082, EC 4.2.1.2). Catalysed by fumarate hydratase, class II: FH (112396687).
10. (S)-Malate <=> Oxaloacetate. (S)-Malate + NAD+ <=> Oxaloacetate + NADH + H+ (R00342, EC 1.1.1.37). Catalysed by malate dehydrogenase: MDH1 (112404853); malate dehydrogenase: MDH2 (112399991).

Reaction sequence 7
1. alpha-D-Glucose <=> alpha-D-Glucose 6-phosphate. ATP + alpha-D-Glucose <=> ADP + alpha-D-Glucose 6-phosphate (R01786, EC 2.7.1.1, 2.7.1.2). Catalysed by hexokinase: HK3 (112397869), HK2 (112403280), HK1 (112413526), HKDC1 (112413527); glucokinase: GCK (112401344). Alternatively: alpha-D-Glucose + ADP <=> alpha-D-Glucose 6-phosphate + AMP (R09085, EC 2.7.1.147). Catalysed by ADP-dependent glucokinase: ADPGK (112410918).
2. alpha-D-Glucose 6-phosphate <=> D-Fructose 6-phosphate (R13199, EC 5.3.1.9). Catalysed by glucose-6-phosphate isomerase: GPI (112392198).
3. D-Fructose 6-phosphate <=> D-Fructose 1,6-bisphosphate. ATP + D-Fructose 6-phosphate <=> ADP + D-Fructose 1,6-bisphosphate (R00756, EC 2.7.1.11). Catalysed by 6-phosphofructokinase 1: PFKM (112394271), PFKP (112405497), PFKL (112408582).
4. D-Fructose 1,6-bisphosphate <=> Glycerone phosphate + D-Glyceraldehyde 3-phosphate (R01068, EC 4.1.2.13). Catalysed by fructose-bisphosphate aldolase, class I: ALDOB (112392616), ALDOC (112393570), ALDOA (112399399).
5. Glycerone phosphate <=> D-Glyceraldehyde 3-phosphate. D-Glyceraldehyde 3-phosphate <=> Glycerone phosphate (R01015, EC 5.3.1.1). Catalysed by triosephosphate isomerase (TIM): TPI1 (112391842).
6. D-Glyceraldehyde 3-phosphate <=> 3-Phospho-D-glyceroyl phosphate. D-Glyceraldehyde 3-phosphate + Orthophosphate + NAD+ <=> 3-Phospho-D-glyceroyl phosphate + NADH + H+ (R01061, EC 1.2.1.12). Catalysed by glyceraldehyde 3-phosphate dehydrogenase (phosphorylating): GAPDH (112391848); glyceraldehyde-3-phosphate dehydrogenase (phosphorylating), spermatogenic: GAPDHS (112392386).
7. 3-Phospho-D-glyceroyl phosphate <=> 3-Phospho-D-glycerate. ATP + 3-Phospho-D-glycerate <=> ADP + 3-Phospho-D-glyceroyl phosphate (R01512, EC 2.7.2.3). Catalysed by phosphoglycerate kinase: PGK1 (112412364).
8. 3-Phospho-D-glycerate <=> 2-Phospho-D-glycerate. 2-Phospho-D-glycerate <=> 3-Phospho-D-glycerate (R01518, EC 5.4.2.11). Catalysed by 2,3-bisphosphoglycerate-dependent phosphoglycerate mutase: PGAM1 (112392966), PGAM2 (112400986); bisphosphoglycerate/phosphoglycerate mutase: 112392791, BPGM (112394975).
9. 2-Phospho-D-glycerate <=> Phosphoenolpyruvate. 2-Phospho-D-glycerate <=> Phosphoenolpyruvate + H2O (R00658, EC 4.2.1.11). Catalysed by enolase 1/2/3: ENO2 (112391839), ENO3 (112394253), ENO1 (112402695); enolase 4: ENO4 (112406966).
10. Phosphoenolpyruvate <=> Pyruvate. ATP + Pyruvate <=> ADP + Phosphoenolpyruvate (R00200, EC 2.7.1.40). Catalysed by pyruvate kinase: PKM (112410900); pyruvate kinase isozymes R/L: PKLR (112401742).

Reaction sequence 8
1. Dolichyl phosphate D-mannose + [Protein]-L-serine <=> (Man)1 (Ser/Thr)1. Dolichyl phosphate D-mannose + [Protein]-L-serine <=> Dolichyl phosphate + G13027 (R07620, EC 2.4.1.109). Catalysed by dolichyl-phosphate-mannose-protein mannosyltransferase: POMT2 (112394870), POMT1 (112411204).
2. (Man)1 (Ser/Thr)1 <=> (GlcNAc)1 (Man)1 (Ser/Thr)1. UDP-N-acetyl-D-glucosamine + G13027 <=> UDP + G13087 (R11407, EC 2.4.1.312). Catalysed by protein O-mannose beta-1,4-N-acetylglucosaminyltransferase: POMGNT2 (112406925).
3. (GlcNAc)1 (Man)1 (Ser/Thr)1 <=> O-mannose core M3. G13087 + UDP-N-acetyl-D-galactosamine <=> O-mannose core M3 + UDP (R12292, EC 2.4.1.313). Catalysed by beta-1,3-N-acetylgalactosaminyltransferase 2: B3GALNT2 (112410732).
4. O-mannose core M3 <=> Phospho-core M3. O-mannose core M3 + ATP <=> Phospho-core M3 + ADP (R12293, EC 2.7.1.183). Catalysed by glycoprotein-mannosyl O6-kinase: POMK (112413160).
5. New starting compound: CTP + D-Ribitol 5-phosphate <=> CDP-ribitol. CTP + D-Ribitol 5-phosphate <=> Diphosphate + CDP-ribitol (R02921, EC 2.7.7.40). Catalysed by D-ribitol-5-phosphate cytidylyltransferase: CRPPA (112414560).
6. CDP-ribitol + Phospho-core M3 <=> (GalNAc)1 (GlcNAc)1 (Man)1 (Rib-ol)1 (P)2 (Ser/Thr)1. Phospho-core M3 + CDP-ribitol <=> G13093 + CMP (R12294, EC 2.7.8.-). Catalysed by fukutin: FKTN (112405316).
7. (GalNAc)1 (GlcNAc)1 (Man)1 (Rib-ol)1 (P)2 (Ser/Thr)1 <=> (GalNAc)1 (GlcNAc)1 (Man)1 (Rib-ol)2 (P)3 (Ser/Thr)1. G13093 + CDP-ribitol <=> G13094 + CMP (R12295, EC 2.7.8.-). Catalysed by fukutin-related protein: FKRP (112415545).
8. (GalNAc)1 (GlcNAc)1 (Man)1 (Rib-ol)2 (P)3 (Ser/Thr)1 <=> (GalNAc)1 (GlcNAc)1 (Man)1 (Rib-ol)2 (Xyl)1 (P)3 (Ser/Thr)1. UDP-D-xylose + G13094 <=> UDP + G13095 (R12244, EC 2.4.2.61). Catalysed by alpha-dystroglycan beta1,4-xylosyltransferase: RXYLT1 (112393958).
9. (GalNAc)1 (GlcNAc)1 (Man)1 (Rib-ol)2 (Xyl)1 (P)3 (Ser/Thr)1 <=> (GalNAc)1 (GlcA)1 (GlcNAc)1 (Man)1 (Rib-ol)2 (Xyl)1 (P)3 (Ser/Thr)1. G13095 + UDP-D-glucuronate <=> G13096 + UDP (R12296, EC 2.4.1.-). Catalysed by beta-1,4-glucuronyltransferase 1: B4GAT1 (112402530).
10. (GalNAc)1 (GlcA)1 (GlcNAc)1 (Man)1 (Rib-ol)2 (Xyl)1 (P)3 (Ser/Thr)1 <=> (GalNAc)1 (GlcA)1 (GlcNAc)1 (Man)1 (Rib-ol)2 (Xyl)2 (P)3 (Ser/Thr)1. G13096 + UDP-D-xylose <=> G13097 + UDP (R12297, EC 2.4.2.-). Catalysed by glycosyltransferase-like protein LARGE: LARGE1 (112398786), LARGE2 (112402031).
11. (GalNAc)1 (GlcA)1 (GlcNAc)1 (Man)1 (Rib-ol)2 (Xyl)2 (P)3 (Ser/Thr)1 <=> (GalNAc)1 (GlcA)2 (GlcNAc)1 (Man)1 (Rib-ol)2 (Xyl)2 (P)3 (Ser/Thr)1. G13097 + UDP-D-glucuronate <=> G13098 + UDP (R12298, EC 2.4.1.-). Catalysed by glycosyltransferase-like protein LARGE: LARGE1, LARGE2.

Reaction sequence 9 (genes listed for only part of it)
1. 5-Phospho-alpha-D-ribose 1-diphosphate + L-Glutamine <=> 5-Phosphoribosylamine. 5-Phosphoribosylamine + Diphosphate + L-Glutamate <=> L-Glutamine + 5-Phospho-alpha-D-ribose 1-diphosphate + H2O (R01072, EC 2.4.2.14). Catalysed by amidophosphoribosyltransferase: PPAT (112400790), 112412990.
2. 5-Phosphoribosylamine <=> 5'-Phosphoribosylglycinamide. ATP + 5-Phosphoribosylamine + Glycine <=> ADP + Orthophosphate + 5'-Phosphoribosylglycinamide (R04144, EC 6.3.4.13). Catalysed by phosphoribosylamine--glycine ligase / phosphoribosylglycinamide formyltransferase / phosphoribosylformylglycinamidine cyclo-ligase: GART (112408602).
3. 5'-Phosphoribosylglycinamide <=> 5'-Phosphoribosyl-N-formylglycinamide. 10-Formyltetrahydrofolate + 5'-Phosphoribosylglycinamide <=> Tetrahydrofolate + 5'-Phosphoribosyl-N-formylglycinamide (R04325, EC 2.1.2.2). Catalysed by phosphoribosylamine--glycine ligase / phosphoribosylglycinamide formyltransferase / phosphoribosylformylglycinamidine cyclo-ligase: GART.
4. 5'-Phosphoribosyl-N-formylglycinamide <=> 2-(Formamido)-N1-(5'-phosphoribosyl)acetamidine. ATP + 5'-Phosphoribosyl-N-formylglycinamide + L-Glutamine + H2O <=> ADP + Orthophosphate + 2-(Formamido)-N1-(5'-phosphoribosyl)acetamidine + L-Glutamate (R04463, EC 6.3.5.3). Catalysed by phosphoribosylformylglycinamidine synthase: PFAS (112401926).
5. 2-(Formamido)-N1-(5'-phosphoribosyl)acetamidine <=> Aminoimidazole ribotide. ATP + 2-(Formamido)-N1-(5'-phosphoribosyl)acetamidine <=> ADP + Orthophosphate + Aminoimidazole ribotide (R04208, EC 6.3.3.1). Catalysed by phosphoribosylamine--glycine ligase / phosphoribosylglycinamide formyltransferase / phosphoribosylformylglycinamidine cyclo-ligase: GART.
6. Aminoimidazole ribotide <=> 5-Carboxyamino-1-(5-phospho-D-ribosyl)imidazole. Reaction R07404. No gene is listed for this step.
7. 5-Carboxyamino-1-(5-phospho-D-ribosyl)imidazole <=> 1-(5-Phospho-D-ribosyl)-5-amino-4-imidazolecarboxylate. Reaction R07405. No gene is listed for this step.
- Alternative to steps 6-7: Aminoimidazole ribotide <=> 1-(5-Phospho-D-ribosyl)-5-amino-4-imidazolecarboxylate. 1-(5-Phospho-D-ribosyl)-5-amino-4-imidazolecarboxylate <=> Aminoimidazole ribotide + CO2 (R04209, EC 4.1.1.21). Catalysed by phosphoribosylaminoimidazole carboxylase / phosphoribosylaminoimidazole-succinocarboxamide synthase: PAICS (112400791).
8. 1-(5-Phospho-D-ribosyl)-5-amino-4-imidazolecarboxylate <=> 1-(5'-Phosphoribosyl)-5-amino-4-(N-succinocarboxamide)-imidazole. ATP + 1-(5-Phospho-D-ribosyl)-5-amino-4-imidazolecarboxylate + L-Aspartate <=> ADP + Orthophosphate + 1-(5'-Phosphoribosyl)-5-amino-4-(N-succinocarboxamide)-imidazole (R04591, EC 6.3.2.6). Catalysed by phosphoribosylaminoimidazole carboxylase / phosphoribosylaminoimidazole-succinocarboxamide synthase: PAICS.
9. 1-(5'-Phosphoribosyl)-5-amino-4-(N-succinocarboxamide)-imidazole <=> 1-(5'-Phosphoribosyl)-5-amino-4-imidazolecarboxamide. 1-(5'-Phosphoribosyl)-5-amino-4-(N-succinocarboxamide)-imidazole <=> Fumarate + 1-(5'-Phosphoribosyl)-5-amino-4-imidazolecarboxamide (R04559, EC 4.3.2.2). Catalysed by adenylosuccinate lyase: ADSL (112394687).
10. 1-(5'-Phosphoribosyl)-5-amino-4-imidazolecarboxamide <=> 1-(5'-Phosphoribosyl)-5-formamido-4-imidazolecarboxamide. 10-Formyltetrahydrofolate + 1-(5'-Phosphoribosyl)-5-amino-4-imidazolecarboxamide <=> Tetrahydrofolate + 1-(5'-Phosphoribosyl)-5-formamido-4-imidazolecarboxamide (R04560, EC 2.1.2.3). Catalysed by phosphoribosylaminoimidazolecarboxamide formyltransferase / IMP cyclohydrolase: ATIC (112411929).
11. 1-(5'-Phosphoribosyl)-5-formamido-4-imidazolecarboxamide <=> IMP. IMP + H2O <=> 1-(5'-Phosphoribosyl)-5-formamido-4-imidazolecarboxamide (R01127, EC 3.5.4.10). Catalysed by phosphoribosylaminoimidazolecarboxamide formyltransferase / IMP cyclohydrolase: ATIC.

Reaction sequence 10
1. L-Lysine <=> N6-(L-1,3-Dicarboxypropyl)-L-lysine. N6-(L-1,3-Dicarboxypropyl)-L-lysine + NADP+ + H2O <=> L-Lysine + 2-Oxoglutarate + NADPH + H+ (R00716, EC 1.5.1.8). Catalysed by alpha-aminoadipic semialdehyde synthase: AASS (112408261).
2. N6-(L-1,3-Dicarboxypropyl)-L-lysine <=> L-2-Aminoadipate 6-semialdehyde. N6-(L-1,3-Dicarboxypropyl)-L-lysine + NAD+ + H2O <=> L-Glutamate + L-2-Aminoadipate 6-semialdehyde + NADH + H+ (R02313, EC 1.5.1.9). Catalysed by alpha-aminoadipic semialdehyde synthase: AASS.
3. L-2-Aminoadipate 6-semialdehyde <=> L-2-Aminoadipate. L-2-Aminoadipate 6-semialdehyde + NAD+ + H2O <=> L-2-Aminoadipate + NADH + H+ (R03102, EC 1.2.1.31). Catalysed by aldehyde dehydrogenase family 7 member A1: ALDH7A1 (112407742). Alternatively: L-2-Aminoadipate 6-semialdehyde + NADP+ + H2O <=> L-2-Aminoadipate + NADPH + H+ (R03103, EC 1.2.1.31). Catalysed by aldehyde dehydrogenase family 7 member A1: ALDH7A1.
4. L-2-Aminoadipate <=> 2-Oxoadipate. L-2-Aminoadipate + 2-Oxoglutarate <=> 2-Oxoadipate + L-Glutamate (R01939, EC 2.6.1.39). Catalysed by kynurenine/2-aminoadipate aminotransferase: AADAT (112403180), 112403186.
5. 2-Oxoadipate + Enzyme N6-(lipoyl)lysine => [Dihydrolipoyllysine-residue succinyltransferase] S-glutaryldihydrolipoyllysine. 2-Oxoadipate + Enzyme N6-(lipoyl)lysine <=> [Dihydrolipoyllysine-residue succinyltransferase] S-glutaryldihydrolipoyllysine + CO2 (R01940, EC 1.2.4.-). Catalysed by 2-oxoadipate dehydrogenase E1 component: DHTKD1 (112392454). Alternatively: 2-Oxoadipate + Thiamin diphosphate <=> 4-Carboxy-1-hydroxybutyryl-ThPP + CO2 (R13166, EC 1.2.4.-). Catalysed by 2-oxoadipate dehydrogenase E1 component: DHTKD1. Then: 4-Carboxy-1-hydroxybutyryl-ThPP + Enzyme N6-(lipoyl)lysine <=> [Dihydrolipoyllysine-residue succinyltransferase] S-glutaryldihydrolipoyllysine + Thiamin diphosphate (R13167, EC 1.2.4.-). Catalysed by 2-oxoadipate dehydrogenase E1 component: DHTKD1.
6. [Dihydrolipoyllysine-residue succinyltransferase] S-glutaryldihydrolipoyllysine => Glutaryl-CoA. Glutaryl-CoA + Enzyme N6-(dihydrolipoyl)lysine <=> CoA + [Dihydrolipoyllysine-residue succinyltransferase] S-glutaryldihydrolipoyllysine (R02571, EC 2.3.1.61). Catalysed by 2-oxoglutarate dehydrogenase E2 component (dihydrolipoamide succinyltransferase): DLST.
- Alternative to steps 5-6: 2-Oxoadipate <=> Glutaryl-CoA. 2-Oxoadipate + CoA + NAD+ <=> Glutaryl-CoA + CO2 + NADH + H+ (R01933, EC 1.2.1.-). Catalysed by dihydrolipoyl dehydrogenase: DLD; 2-oxoglutarate dehydrogenase E2 component (dihydrolipoamide succinyltransferase): DLST; 2-oxoadipate dehydrogenase E1 component: DHTKD1.
7. New starting compound: Enzyme N6-(dihydrolipoyl)lysine <=> Enzyme N6-(lipoyl)lysine. Reaction R07618 (DLD), as in step 6 of reaction sequence 6.
8. From the product of step 6: Glutaryl-CoA <=> Crotonoyl-CoA. Glutaryl-CoA + Electron-transferring flavoprotein <=> Crotonoyl-CoA + Reduced electron-transferring flavoprotein + CO2 (R02488, EC 1.3.8.6). Catalysed by glutaryl-CoA dehydrogenase: GCDH (112414722).
9. Crotonoyl-CoA <=> (S)-3-Hydroxybutanoyl-CoA. Reaction R03026 (ECHS1, EHHADH, HADHA), as in step 26 of reaction sequence 2.
10. (S)-3-Hydroxybutanoyl-CoA <=> Acetoacetyl-CoA. Reaction R01975 (HADH, EHHADH), as in step 27 of reaction sequence 2.

Reaction sequence 11 (genes listed for only part of it)
1. L-Methionine <=> S-Adenosyl-L-methionine. Orthophosphate + Diphosphate + S-Adenosyl-L-methionine <=> ATP + L-Methionine + H2O (R00177, EC 2.5.1.6). Catalysed by S-adenosylmethionine synthetase: MAT1A (112396472), MAT2A (112398985), MAT2B (112405079).
2. S-Adenosyl-L-methionine <=> S-Adenosylmethioninamine. S-Adenosyl-L-methionine + H+ <=> S-Adenosylmethioninamine + CO2 (R00178, EC 4.1.1.50). Catalysed by S-adenosylmethionine decarboxylase: 112395931, AMD1 (112396958).
3. S-Adenosylmethioninamine <=> 5'-Methylthioadenosine. S-Adenosylmethioninamine + Putrescine <=> 5'-Methylthioadenosine + Spermidine (R01920, EC 2.5.1.16). Catalysed by spermidine synthase: SRM (112402834), 112403219.
4. 5'-Methylthioadenosine <=> 5-Methylthio-D-ribose. Reaction R01401. No gene is listed for this step.
5. 5-Methylthio-D-ribose <=> S-Methyl-5-thio-D-ribose 1-phosphate. Reaction R04143. No gene is listed for this step.
- Alternative to steps 4-5: 5'-Methylthioadenosine <=> S-Methyl-5-thio-D-ribose 1-phosphate. 5'-Methylthioadenosine + Orthophosphate <=> Adenine + S-Methyl-5-thio-D-ribose 1-phosphate (R01402, EC 2.4.2.28). Catalysed by 5'-methylthioadenosine phosphorylase: MTAP (112395035); purine-nucleoside/S-methyl-5'-thioadenosine phosphorylase / adenosine deaminase: LACC1 (112406625).
6. S-Methyl-5-thio-D-ribose 1-phosphate <=> S-Methyl-5-thio-D-ribulose 1-phosphate (R04420, EC 5.3.1.23). Catalysed by methylthioribose-1-phosphate isomerase: MRI1 (112414876).
7. S-Methyl-5-thio-D-ribulose 1-phosphate <=> 2,3-Diketo-5-methylthiopentyl-1-phosphate. S-Methyl-5-thio-D-ribulose 1-phosphate <=> 2,3-Diketo-5-methylthiopentyl-1-phosphate + H2O (R07392, EC 4.2.1.109). Catalysed by methylthioribulose-1-phosphate dehydratase: APIP (112404574).
8. 2,3-Diketo-5-methylthiopentyl-1-phosphate <=> 2-Hydroxy-3-keto-5-methylthiopentenyl-1-phosphate. Reaction R07393. No gene is listed for this step.
9. 2-Hydroxy-3-keto-5-methylthiopentenyl-1-phosphate <=> 1,2-Dihydroxy-5-(methylthio)pent-1-en-3-one. Reaction R07394. No gene is listed for this step.
- Alternative to steps 8-9: 2,3-Diketo-5-methylthiopentyl-1-phosphate <=> 1,2-Dihydroxy-5-(methylthio)pent-1-en-3-one. 2,3-Diketo-5-methylthiopentyl-1-phosphate + H2O <=> 1,2-Dihydroxy-5-(methylthio)pent-1-en-3-one + Orthophosphate (R07395, EC 3.1.3.77). Catalysed by enolase-phosphatase E1: ENOPH1 (112409011), 112413390.
10. 1,2-Dihydroxy-5-(methylthio)pent-1-en-3-one <=> 4-Methylthio-2-oxobutanoic acid. 1,2-Dihydroxy-5-(methylthio)pent-1-en-3-one + Oxygen <=> 4-Methylthio-2-oxobutanoic acid + Formate (R07364, EC 1.13.11.54). Catalysed by 1,2-dihydroxy-3-keto-5-methylthiopentene dioxygenase: ADI1 (112407592).
11. 4-Methylthio-2-oxobutanoic acid <=> L-Methionine. 4-Methylthio-2-oxobutanoic acid + L-Glutamate <=> L-Methionine + 2-Oxoglutarate (R07396, EC 2.6.1.5). Catalysed by tyrosine aminotransferase: TAT (112393483).

Reaction sequence 12
1. L-Leucine <=> 4-Methyl-2-oxopentanoate. L-Leucine + 2-Oxoglutarate <=> 4-Methyl-2-oxopentanoate + L-Glutamate (R01090, EC 2.6.1.42). Catalysed by branched-chain amino acid aminotransferase: BCAT1 (112391780), BCAT2 (112415255).
2. 4-Methyl-2-oxopentanoate + Enzyme N6-(lipoyl)lysine => [Dihydrolipoyllysine-residue (2-methylpropanoyl)transferase] S-(3-methylbutanoyl)dihydrolipoyllysine. 4-Methyl-2-oxopentanoate + Thiamin diphosphate <=> 3-Methyl-1-hydroxybutyl-ThPP + CO2 (R07601, EC 1.2.4.4). Catalysed by 2-oxoisovalerate dehydrogenase E1 component subunit alpha: BCKDHA (112415404); 2-oxoisovalerate dehydrogenase E1 component subunit beta: BCKDHB (112407970). Then: 3-Methyl-1-hydroxybutyl-ThPP + Enzyme N6-(lipoyl)lysine <=> [Dihydrolipoyllysine-residue (2-methylpropanoyl)transferase] S-(3-methylbutanoyl)dihydrolipoyllysine + Thiamin diphosphate (R07602, EC 1.2.4.4). Catalysed by 2-oxoisovalerate dehydrogenase E1 component subunit alpha: BCKDHA; 2-oxoisovalerate dehydrogenase E1 component subunit beta: BCKDHB.
3. [Dihydrolipoyllysine-residue (2-methylpropanoyl)transferase] S-(3-methylbutanoyl)dihydrolipoyllysine <=> 3-Methylbutanoyl-CoA + Enzyme N6-(dihydrolipoyl)lysine. 3-Methylbutanoyl-CoA + Enzyme N6-(dihydrolipoyl)lysine <=> CoA + [Dihydrolipoyllysine-residue (2-methylpropanoyl)transferase] S-(3-methylbutanoyl)dihydrolipoyllysine (R04097, EC 2.3.1.168). Catalysed by 2-oxoisovalerate dehydrogenase E2 component (dihydrolipoyl transacylase): DBT (112403657).
4. Enzyme N6-(dihydrolipoyl)lysine <=> Enzyme N6-(lipoyl)lysine. Reaction R07618 (DLD), as in step 6 of reaction sequence 6.
5. From the product of step 3: 3-Methylbutanoyl-CoA <=> 3-Methylcrotonyl-CoA. 3-Methylbutanoyl-CoA + FAD <=> 3-Methylcrotonyl-CoA + FADH2 (R04095, EC 1.3.8.4, 1.3.8.7). Catalysed by acyl-CoA dehydrogenase: ACADM; isovaleryl-CoA dehydrogenase: IVD (112391238).
6. 3-Methylcrotonyl-CoA <=> 3-Methylglutaconyl-CoA. ATP + 3-Methylcrotonyl-CoA + HCO3- <=> ADP + Orthophosphate + 3-Methylglutaconyl-CoA (R04138, EC 6.4.1.4). Catalysed by 3-methylcrotonyl-CoA carboxylase alpha subunit: MCCC1 (112415682); 3-methylcrotonyl-CoA carboxylase beta subunit: MCCC2 (112407059).
7. 3-Methylglutaconyl-CoA <=> (S)-3-Hydroxy-3-methylglutaryl-CoA. (S)-3-Hydroxy-3-methylglutaryl-CoA <=> 3-Methylglutaconyl-CoA + H2O (R02085, EC 4.2.1.18). Catalysed by methylglutaconyl-CoA hydratase: AUH (112390843), 112401269.
8. (S)-3-Hydroxy-3-methylglutaryl-CoA <=> Acetoacetate. (S)-3-Hydroxy-3-methylglutaryl-CoA <=> Acetyl-CoA + Acetoacetate (R01360, EC 4.1.3.4). Catalysed by hydroxymethylglutaryl-CoA lyase: HMGCLL1 (112406046), HMGCL (112414263).

Reaction sequence 13
1. Oxaloacetate <=> Phosphoenolpyruvate. GTP + Oxaloacetate <=> GDP + Phosphoenolpyruvate + CO2 (R00431, EC 4.1.1.32). Catalysed by phosphoenolpyruvate carboxykinase (GTP): PCK1 (112403085), PCK2 (112405031). Alternatively: ITP + Oxaloacetate <=> IDP + Phosphoenolpyruvate + CO2 (R00726, EC 4.1.1.32). Catalysed by phosphoenolpyruvate carboxykinase (GTP): PCK1, PCK2.
2. Phosphoenolpyruvate <=> 2-Phospho-D-glycerate. Reaction R00658 (ENO2, ENO3, ENO1, ENO4), as in step 9 of reaction sequence 7.
3. 2-Phospho-D-glycerate <=> 3-Phospho-D-glycerate. Reaction R01518 (PGAM1, PGAM2, 112392791, BPGM), as in step 8 of reaction sequence 7.
4. 3-Phospho-D-glycerate <=> 3-Phospho-D-glyceroyl phosphate. Reaction R01512 (PGK1), as in step 7 of reaction sequence 7.
5. 3-Phospho-D-glyceroyl phosphate <=> D-Glyceraldehyde 3-phosphate. Reaction R01061 (GAPDH, GAPDHS), as in step 6 of reaction sequence 7.
6. D-Glyceraldehyde 3-phosphate <=> Glycerone phosphate. Reaction R01015 (TPI1), as in step 5 of reaction sequence 7.
7. Glycerone phosphate + D-Glyceraldehyde 3-phosphate <=> D-Fructose 1,6-bisphosphate. Reaction R01068 (ALDOB, ALDOC, ALDOA), as in step 4 of reaction sequence 7.
8. D-Fructose 1,6-bisphosphate <=> D-Fructose 6-phosphate. D-Fructose 1,6-bisphosphate + H2O <=> D-Fructose 6-phosphate + Orthophosphate (R00762, EC 3.1.3.11). Catalysed by fructose-1,6-bisphosphatase I: FBP1 (112405403), FBP2 (112405442).

Reaction sequence 14
1. (GlcNAc)3 (Man)5 (Asn)1 <=> (GlcNAc)3 (Man)3 (Asn)1. G00013 + 2 H2O <=> G00014 + 2 alpha-D-Mannose (R05984, EC 3.2.1.114). Catalysed by alpha-mannosidase II: MAN2A1 (112398681), MAN2A2 (112414199).
2. (GlcNAc)3 (Man)3 (Asn)1 <=> (GlcNAc)4 (Man)3 (Asn)1. UDP-N-acetyl-D-glucosamine + G00014 <=> UDP + G00015 (R05985, EC 2.4.1.143). Catalysed by alpha-1,6-mannosyl-glycoprotein beta-1,2-N-acetylglucosaminyltransferase: MGAT2 (112391192).
3. (GlcNAc)4 (Man)3 (Asn)1 <=> (GlcNAc)5 (Man)3 (Asn)1. UDP-N-acetyl-D-glucosamine + G00015 <=> UDP + G00019 (R05986, EC 2.4.1.144). Catalysed by beta-1,4-mannosyl-glycoprotein beta-1,4-N-acetylglucosaminyltransferase: MGAT3 (112410825).
4. From the product of step 2: (GlcNAc)4 (Man)3 (Asn)1 <=> (GlcNAc)5 (Man)3 (Asn)1. UDP-N-acetyl-D-glucosamine + G00015 <=> UDP + G00020 (R05987, EC 2.4.1.145). Catalysed by alpha-1,3-mannosylglycoprotein beta-1,4-N-acetylglucosaminyltransferase A/B: MGAT4A (112398955), MGAT4B (112413335).
5. (GlcNAc)5 (Man)3 (Asn)1 <=> (GlcNAc)6 (Man)3 (Asn)1. UDP-N-acetyl-D-glucosamine + G00020 <=> UDP + G00021 (R05991, EC 2.4.1.155). Catalysed by alpha-1,3(6)-mannosylglycoprotein beta-1,6-N-acetyl-glucosaminyltransferase: MGAT5 (112412405); mannosyl alpha-1,6-glycoprotein beta-1,6-N-acetyl-glucosaminyltransferase, isozyme B: MGAT5B (112410423).
6. (GlcNAc)6 (Man)3 (Asn)1 <=> (GlcNAc)7 (Man)3 (Asn)1. UDP-N-acetyl-D-glucosamine + G00021 <=> UDP + G00022 (R05992, EC 2.4.1.201). Catalysed by alpha-1,3-mannosylglycoprotein beta-1,4-N-acetylglucosaminyltransferase C: MGAT4C (112404510).
7. From the product of step 2: (GlcNAc)4 (Man)3 (Asn)1 <=> Core fucose. GDP-L-fucose + G00015 <=> GDP + Core fucose (R05988, EC 2.4.1.68). Catalysed by glycoprotein 6-alpha-L-fucosyltransferase: FUT8 (112403397).
8. Core fucose <=> (Gal)2 (GlcNAc)4 (LFuc)1 (Man)3 (Asn)1. 2 UDP-D-galactose + Core fucose <=> 2 UDP + G00017 (R05989, EC 2.4.1.38). Catalysed by beta-1,4-galactosyltransferase 1: B4GALT1 (112405411); beta-1,4-galactosyltransferase 2: B4GALT2 (112409993); beta-1,4-galactosyltransferase 3: B4GALT3 (112407994).
9. (Gal)2 (GlcNAc)4 (LFuc)1 (Man)3 (Asn)1 <=> DS 3. 2 CMP-N-acetylneuraminate + G00017 <=> 2 CMP + DS 3 (R05990, EC 2.4.3.1). Catalysed by beta-galactoside alpha-2,6-sialyltransferase (sialyltransferase 1): ST6GAL1 (112414577).

Reaction sequence 15
1. AMP <=> IMP. AMP + H2O <=> IMP + Ammonia (R00181, EC 3.5.4.6). Catalysed by AMP deaminase: AMPD2 (112397802), AMPD3 (112407601), AMPD1 (112413033).
2. IMP <=> Inosine. IMP + H2O <=> Inosine + Orthophosphate (R01126, EC 3.1.3.5). Catalysed by 5'-nucleotidase: NT5C2 (112392976), NT5C1A (112395506), NT5DC4 (112399006), NT5C1B (112401516), NT5M (112405400), NT5C (112410515); 5'-nucleotidase: NT5E (112392161).
3. From the substrate of step 1: AMP <=> Adenosine. AMP + H2O <=> Adenosine + Orthophosphate (R00183, EC 3.1.3.5). Catalysed by 5'-nucleotidase: NT5C2, NT5C1A, NT5DC4, NT5C1B, NT5M, NT5C; 5'-nucleotidase: NT5E.
4. Adenosine <=> Inosine. Adenosine + H2O <=> Inosine + Ammonia (R01560, EC 3.5.4.4). Catalysed by adenosine deaminase: ADA (112400909); purine-nucleoside/S-methyl-5'-thioadenosine phosphorylase / adenosine deaminase: LACC1; adenosine deaminase CECR1: ADA2 (112391747).
5. Inosine <=> Hypoxanthine. Inosine + Orthophosphate <=> Hypoxanthine + alpha-D-Ribose 1-phosphate (R01863, EC 2.4.2.1). Catalysed by purine-nucleoside phosphorylase: PNP (112410603); purine-nucleoside/S-methyl-5'-thioadenosine phosphorylase / adenosine deaminase: LACC1.
6. Hypoxanthine <=> Xanthine. Hypoxanthine + NAD+ + H2O <=> Xanthine + NADH + H+ (R01768, EC 1.17.1.4). Catalysed by xanthine dehydrogenase/oxidase: XDH (112390560). Alternatively: Hypoxanthine + Oxygen + H2O <=> Xanthine + Hydrogen peroxide (R01769, EC 1.17.3.2). Catalysed by xanthine dehydrogenase/oxidase: XDH.
7. Xanthine <=> Urate. Xanthine + NAD+ + H2O <=> Urate + NADH + H+ (R02103, EC 1.17.1.4). Catalysed by xanthine dehydrogenase/oxidase: XDH. Alternatively: Xanthine + H2O + Oxygen <=> Urate + Hydrogen peroxide (R02107, EC 1.17.3.2). Catalysed by xanthine dehydrogenase/oxidase: XDH.

Reaction sequence 16
1. ADP <=> dADP. dADP + Thioredoxin disulfide + H2O <=> Thioredoxin + ADP (R02017, EC 1.17.4.1). Catalysed by ribonucleoside-diphosphate reductase subunit M1: RRM1 (112390769); ribonucleoside-diphosphate reductase subunit M2: RRM2 (112394779), RRM2B (112407339), 112411044.
2. dADP <=> dATP. ATP + dADP <=> ADP + dATP (R01137, EC 2.7.4.6). Catalysed by nucleoside-diphosphate kinase: NME7 (112398036), NME6 (112403792), NME2 (112403989), 112403992, NME4 (112409334); adenylate/nucleoside-diphosphate kinase: AK9 (112406830).
3. New starting compound: GDP <=> dGDP. dGDP + Thioredoxin disulfide + H2O <=> GDP + Thioredoxin (R02019, EC 1.17.4.1). Catalysed by ribonucleoside-diphosphate reductase subunit M1: RRM1; ribonucleoside-diphosphate reductase subunit M2: RRM2, RRM2B, 112411044.
4. dGDP <=> dGTP. ATP + dGDP <=> ADP + dGTP (R01857, EC 2.7.4.6). Catalysed by nucleoside-diphosphate kinase: NME7, NME6, NME2, 112403992, NME4; adenylate/nucleoside-diphosphate kinase: AK9.
5. New starting compound: CDP <=> dCDP. dCDP + Thioredoxin disulfide + H2O <=> Thioredoxin + CDP (R02024, EC 1.17.4.1). Catalysed by ribonucleoside-diphosphate reductase subunit M1: RRM1; ribonucleoside-diphosphate reductase subunit M2: RRM2, RRM2B, 112411044.
6. dCDP <=> dCTP. ATP + dCDP <=> ADP + dCTP (R02326, EC 2.7.4.6). Catalysed by nucleoside-diphosphate kinase: NME7, NME6, NME2, 112403992, NME4; adenylate/nucleoside-diphosphate kinase: AK9.
7. New starting compound: UDP <=> dUDP. dUDP + Thioredoxin disulfide + H2O <=> Thioredoxin + UDP (R02018, EC 1.17.4.1). Catalysed by ribonucleoside-diphosphate reductase subunit M1: RRM1; ribonucleoside-diphosphate reductase subunit M2: RRM2, RRM2B, 112411044.
8. dUDP <=> dUTP. ATP + dUDP <=> ADP + dUTP (R02331, EC 2.7.4.6). Catalysed by nucleoside-diphosphate kinase: NME7, NME6, NME2, 112403992, NME4; adenylate/nucleoside-diphosphate kinase: AK9.

Reaction sequence 17
1. UDP-glucose <=> UDP-glucuronate. UDP-glucose + H2O + 2 NAD+ <=> UDP-glucuronate + 2 NADH + 2 H+ (R00286, EC 1.1.1.22). Catalysed by UDPglucose 6-dehydrogenase: UGDH (112390655).
2. UDP-glucuronate <=> beta-D-Glucuronoside. UDP-glucuronate + ROH <=> UDP + beta-D-Glucuronoside (R01383, EC 2.4.1.17). Catalysed by glucuronosyltransferase: 112397401, 112397404, 112397411, 112404710.
3. beta-D-Glucuronoside <=> D-Glucuronate. H2O + beta-D-Glucuronoside <=> D-Glucuronate + Alcohol (R01478, EC 3.2.1.31). Catalysed by beta-glucuronidase: GUSB (112399203); klotho: KL (112406696).
4. D-Glucuronate <=> L-Gulonate. L-Gulonate + NADP+ <=> D-Glucuronate + NADPH + H+ (R01481, EC 1.1.1.2). Catalysed by alcohol dehydrogenase (NADP+): AKR1A1 (112400437).

The pathway described above: Metabolic pathways - Neophocaena asiaeorientalis asiaeorientalis (Yangtze finless porpoise)
KEGG pathway nasi01100
